Tyrosine, Tryptophan, and Phenylalanine Metabolism in an organism or community that the file does not name
Subsystem of SRR9220772.asm1 (Gibbons-Lab/2021_microbiome_course_data), a genome-scale metabolic model of an organism or community that the file does not name. It holds 20 reactions and 24 genes.
The model file names no subsystems; reactions are grouped by the subsystem or pathway that their identifiers have in BiGG, VMH, KEGG or MetaCyc, so a group may be only a fragment of its pathway.

1. 3-deoxy-D-arabino-heptulosonate 7-phosphate synthetase, EC 2.5.1.54
   D-Erythrose 4-phosphate + H2O + Phosphoenolpyruvate → 2-Dehydro-3-deoxy-D-arabino-heptonate 7-phosphate + Phosphate  (cytosol)
   Genes: k141_12_204 or k141_12_205
   Rhea 14717, 14718; KEGG R01826; MetaNetX MNXR97218

2. 3-dehydroquinate synthase, EC 4.2.3.4
   2-Dehydro-3-deoxy-D-arabino-heptonate 7-phosphate → 3-Dehydroquinate + Phosphate  (cytosol)
   Genes: k141_18_263
   Rhea 21968, 21969; KEGG R03083; MetaNetX MNXR97447

3. 3-dehydroquinate dehydratase, irreversible, EC 4.2.1.10
   3-Dehydroquinate → 3-Dehydroshikimate + H2O  (cytosol)
   Genes: k141_10_115 or k141_18_262 or k141_18_263
   Rhea 21096, 21097; KEGG R03084; MetaNetX MNXR97449

4. Shikimate dehydrogenase, EC 1.1.1.25, 1.1.1.282
   3-Dehydroshikimate + H+ + NADPH ⇌ NADP+ + Shikimate  (cytosol)
   Genes: k141_18_136 or k141_18_263
   Rhea 17737, 17738; KEGG R02413; MetaNetX MNXR104378

5. Shikimate kinase, EC 2.7.1.71
   ATP + Shikimate → ADP + H+ + Shikimate 5-phosphate  (cytosol)
   Genes: k141_18_263
   Rhea 13121, 13122; KEGG R02412; MetaNetX MNXR104379

6. 3-phosphoshikimate 1-carboxyvinyltransferase, EC 2.5.1.19
   Phosphoenolpyruvate + Shikimate 5-phosphate ⇌ 5-O-(1-Carboxyvinyl)-3-phosphoshikimate + Phosphate  (cytosol)
   Genes: k141_11_262 or k141_18_263 or k141_18_287
   Rhea 21256, 21257; KEGG R03460; MetaNetX MNXR103226

7. Chorismate synthase, EC 4.2.3.5
   5-O-(1-Carboxyvinyl)-3-phosphoshikimate → Chorismate + Phosphate  (cytosol)
   Genes: k141_18_264
   Rhea 21020, 21021; KEGG R01714; MetaNetX MNXR96709

8. Anthranilate synthase, EC 4.1.3.27
   Chorismate + L-Glutamine → Anthranilate + L-Glutamate + H+ + Pyruvate  (cytosol)
   Genes: k141_18_80 or k141_7_35 or (k141_11_304 and k141_18_80) or (k141_18_80 and k141_7_35)
   Rhea 21732, 21733; KEGG R00986; MetaNetX MNXR95843

9. Anthranilate phosphoribosyltransferase, EC 2.4.2.18
   Anthranilate + 5-Phospho-alpha-D-ribose 1-diphosphate → Diphosphate + N-(5-Phospho-D-ribosyl)anthranilate  (cytosol)
   Genes: k141_11_304 or k141_18_80 or k141_7_35
   Rhea 11768, 11769; KEGG R01073; MetaNetX MNXR95842

10. Phosphoribosylanthranilate isomerase (irreversible), EC 5.3.1.24
   N-(5-Phospho-D-ribosyl)anthranilate → 1-(2-Carboxyphenylamino)-1-deoxy-D-ribulose 5-phosphate  (cytosol)
   Genes: k141_11_200 or k141_18_488
   Rhea 21540, 21541; KEGG R03509; MetaNetX MNXR103156

11. Indole-3-glycerol-phosphate synthase, EC 4.1.1.48
   1-(2-Carboxyphenylamino)-1-deoxy-D-ribulose 5-phosphate + H+ → C'-(3-Indolyl)-glycerol 3-phosphate + CO2 + H2O  (cytosol)
   Genes: k141_18_81 or k141_7_35
   Rhea 23476, 23477; KEGG R03508; MetaNetX MNXR100814

12. Tryptophan synthase (indoleglycerol phosphate), EC 4.2.1.20
   C'-(3-Indolyl)-glycerol 3-phosphate + L-Serine → Glyceraldehyde 3-phosphate + H2O + L-Tryptophan  (cytosol)
   Genes: k141_18_81 or k141_18_82 or (k141_18_81 and k141_18_82)
   Rhea 10532, 10533; KEGG R02722; MetaNetX MNXR104343

13. Tryptophan synthase (indoleglycerol phosphate), EC 4.1.2.8, 4.2.1.20
   C'-(3-Indolyl)-glycerol 3-phosphate → Glyceraldehyde 3-phosphate + Indole  (cytosol)
   Genes: k141_18_81 or k141_18_82 or (k141_18_81 and k141_18_82)
   Rhea 14081, 14082; KEGG R02340; MetaNetX MNXR99889

14. Tryptophan synthase (indole), EC 4.2.1.122, 4.2.1.20
   Indole + L-Serine → H2O + L-Tryptophan  (cytosol)
   Genes: k141_18_81 or (k141_18_81 and k141_18_82)
   Rhea 26434, 26435; KEGG R00674; MetaNetX MNXR104946

15. Phenylalanine transaminase, EC 2.6.1.1, 2.6.1.5, 2.6.1.57, 2.6.1.9
   2-Oxoglutarate + L-Phenylalanine ⇌ L-Glutamate + Phenylpyruvate  (cytosol)
   Genes: k141_11_196 or k141_11_96 or k141_12_232 or k141_12_283 or k141_18_129 or k141_18_505
   Rhea 25152, 25153; KEGG R00694; MetaNetX MNXR126234

16. Tyrosine transaminase, EC 2.6.1.1, 2.6.1.5, 2.6.1.57, 2.6.1.9
   2-Oxoglutarate + L-Tyrosine ⇌ 3-(4-Hydroxyphenyl)pyruvate + L-Glutamate  (cytosol)
   Genes: k141_11_196 or k141_11_96 or k141_12_232 or k141_12_283 or k141_18_129 or k141_18_505
   Rhea 15093, 15094; KEGG R00734; MetaNetX MNXR105000

17. Tyrosine transaminase  irreversible, EC 2.6.1.1, 2.6.1.5, 2.6.1.57, 2.6.1.9
   3-(4-Hydroxyphenyl)pyruvate + L-Glutamate → 2-Oxoglutarate + L-Tyrosine  (cytosol)
   Genes: k141_12_232
   Rhea 15093, 15094; KEGG R00734; MetaNetX MNXR105000

18. Chorismate mutase, EC 5.4.99.5
   Chorismate → Prephenate  (cytosol)
   Genes: k141_10_101
   Rhea 13897, 13898; KEGG R01715; MetaNetX MNXR96708

19. Prephenate dehydrogenase, EC 1.3.1.12
   NAD+ + Prephenate → 3-(4-Hydroxyphenyl)pyruvate + CO2 + NADH  (cytosol)
   Genes: k141_10_101 or k141_11_262
   Rhea 13869, 13870; KEGG R01728; MetaNetX MNXR103121

20. Prephenate dehydratase, EC 4.2.1.51, 4.2.1.91
   H+ + Prephenate → CO2 + H2O + Phenylpyruvate  (cytosol)
   Genes: k141_11_261
   Rhea 21648, 21649; KEGG R01373; MetaNetX MNXR126086